Cardiolipin Biosynthesis CL(18:2(9Z,11Z)/16:1(9Z)/18:1(9Z)/18:1(9Z)) (PW299646)

Organism: Mus musculus
Category: Metabolic
Propagated by homology from PW218153

Description
Cardiolipin (CL) is an important component of the inner mitochondrial membrane where it constitutes about 20% of the total lipid composition. It is essential for the optimal function of numerous enzymes that are involved in mitochondrial energy metabolism (Wikipedia). Cardiolipin biosynthesis occurs mainly in the mitochondria, but there also exists an alternative synthesis route for CDP-diacylglycerol that takes place in the endoplasmic reticulum. This second route may supplement this pathway. All membrane-localized enzymes are coloured dark green in the image. First, dihydroxyacetone phosphate (or glycerone phosphate) from glycolysis is used by the cytosolic enzyme glycerol-3-phosphate dehydrogenase [NAD(+)] to synthesize sn-glycerol 3-phosphate. Second, the mitochondrial outer membrane enzyme glycerol-3-phosphate acyltransferase esterifies an acyl-group to the sn-1 position of sn-glycerol 3-phosphate to form 1-acyl-sn-glycerol 3-phosphate (lysophosphatidic acid or LPA). Third, the enzyme 1-acyl-sn-glycerol-3-phosphate acyltransferase converts LPA into phosphatidic acid (PA or 1,2-diacyl-sn-glycerol 3-phosphate) by esterifying an acyl-group to the sn-2 position of the glycerol backbone. PA is then transferred to the inner mitochondrial membrane to continue cardiolipin synthesis. Fourth, magnesium-dependent phosphatidate cytidylyltransferase catalyzes the conversion of PA into CDP-diacylglycerol. Fifth, CDP-diacylglycerol--glycerol-3-phosphate 3-phosphatidyltransferase synthesizes phosphatidylglycerophosphate (PGP). Sixth, phosphatidylglycerophosphatase and protein-tyrosine phosphatase dephosphorylates PGP to form phosphatidylglycerol (PG). Last, cardiolipin synthase catalyzes the synthesis of cardiolipin by transferring a phosphatidyl group from a second CDP-diacylglycerol to PG. It requires a divalent metal cation cofactor.

Proteins
Glycerol-3-phosphate dehydrogenase [NAD(+)], cytoplasmic (Gpd1, P13707); Glycerol-3-phosphate dehydrogenase [NAD(+)], cytoplasmic (Gpd1, Q5DTS5); 1-Acyl-sn-glycerol-3-phosphate acyltransferase epsilon (Agpat5, Q9D1E8); 1-acyl-sn-glycerol-3-phosphate acyltransferase epsilon (Agpat5, Q8CGN6); Phosphatidate cytidylyltransferase 2 (Cds2, Q99L43); Phosphatidate cytidylyltransferase 2 (Cds2, Q6NSU1); CDP-diacylglycerol--glycerol-3-phosphate 3-phosphatidyltransferase, mitochondrial (Pgs1, Q8BHF7); CDP-diacylglycerol--glycerol-3-phosphate 3-phosphatidyltransferase, mitochondrial (Pgs1, Q8R4R7); Phosphatidylglycerophosphatase and protein-tyrosine phosphatase 1 (Ptpmt1, Q66GT5); Phosphatidylglycerophosphatase and protein-tyrosine phosphatase 1 (Ptpmt1, Q9D622); Glycerol-3-phosphate acyltransferase; Cardiolipin synthase

Genes in the diagram
Gpam, Crls1

Metabolites
(9Z,11Z)-Octadecadienoyl-CoA; CDP-DG(18:1(9Z)/18:1(9Z)); Coenzyme A; Cytidine monophosphate; Cytidine triphosphate; Dihydroxyacetone phosphate; Glycerol 3-phosphate; Hydrogen Ion; NAD; NADH; Palmitoleyl-CoA; PG(16:0/16:0); Phosphate; Pyrophosphate; Water

Reactions among these elements
1. Dihydroxyacetone phosphate + NADH => Glycerol 3-phosphate + NAD; catalysed by Glycerol-3-phosphate dehydrogenase [NAD(+)], cytoplasmic (Gpd1)